AGORA 1.03 Haemophilus influenzae R2846: Glutamate metabolism
Organism: Haemophilus influenzae R2846
4 reactions and 4 genes.

reaction | equation | compartment | EC | gene rule | PMID
glutamate racemase | D-Glutamate ⇌ L-glutamate(1-) | cytosol | 5.1.1.3 | 262727.1.peg.1122 | -
L-Alanine Transaminase | 2-Oxoglutarate + L-alanine ⇌ L-glutamate(1-) + pyruvate | cytosol | 2.6.1.2 | 262727.1.peg.464 | -
Glutamine Synthetase | ATP + L-glutamate(1-) + Ammonium → ADP + L-glutamine + proton + hydrogenphosphate | cytosol | 6.3.1.2 | 262727.1.peg.272 | -
glutamate dehydrogenase (NADP) | L-glutamate(1-) + Water + Nicotinamide adenine dinucleotide phosphate ⇌ 2-Oxoglutarate + proton + Nicotinamide adenine dinucleotide phosphate - reduced + Ammonium | cytosol | 1.4.1.13, 1.4.1.3, 1.4.1.4 | 262727.1.peg.1302 | -

Genes: 262727.1.peg.464, 262727.1.peg.272, 262727.1.peg.1302, 262727.1.peg.1122